Sulfur cycle - Streptomyces coelicolor
KEGG pathway sco01320
Organism: Streptomyces coelicolor (Prokaryotes > Bacteria > Actinomycetota > Streptomyces)
Projected from a reference pathway through KEGG orthologs, so not all of it need apply to this organism.
Class: Pathway map

Assimilatory sulfate reduction, sulfate => H2S (module M00176, complete in this genome):
1. Sulfate => Adenylyl sulfate. ATP + Sulfate <=> Diphosphate + Adenylyl sulfate (R00529, EC 2.7.7.4). Catalysed by sulfate adenylyltransferase subunit 1: SCBAC1A6.21c (SCO6097); sulfate adenylyltransferase subunit 2: SCBAC1A6.22c (SCO6098).
2. Adenylyl sulfate => 3'-Phosphoadenylyl sulfate. ATP + Adenylyl sulfate <=> ADP + 3'-Phosphoadenylyl sulfate (R00509, EC 2.7.1.25). Catalysed by adenylylsulfate kinase: SCBAC1A6.23c (SCO6099).
3. 3'-Phosphoadenylyl sulfate => Sulfite. Thioredoxin + 3'-Phosphoadenylyl sulfate <=> Thioredoxin disulfide + Sulfite + Adenosine 3',5'-bisphosphate (R02021, EC 1.8.4.8). Catalysed by phosphoadenosine phosphosulfate reductase: SCBAC1A6.24c (SCO6100).
4. Sulfite => Hydrogen sulfide. Hydrogen sulfide + 6 Oxidized ferredoxin + 3 H2O <=> Sulfite + 6 Reduced ferredoxin + 6 H+ (R00859, EC 1.8.7.1). Catalysed by sulfite reductase (ferredoxin): SCBAC1A6.26c (SCO6102).

Further reactions:
- Hydrogen sulfide => L-Cysteine. O-Acetyl-L-serine + Hydrogen sulfide <=> L-Cysteine + Acetate (R00897, EC 2.5.1.47). Catalysed by cysteine synthase: SCG20A.08c (SCO1028).

Other genes on the map:
- SCJ12.13c (SCO0201): putative integral membrane protein SCJ12.13c [K16937; EC 1.8.5.2]
- SCD63.21 (SCO4789): putative integral membrane protein [K16937; EC 1.8.5.2]

Modules complete in this genome:
- Assimilatory sulfate reduction, sulfate => H2S (M00176)
